Organism: Escherichia coli DORA_B_14
Category: Metabolite Pathway / Metabolic

Description:
Phospholipids are membrane components in E. coli. The major phospholipids of E. coli are phosphatidylethanolamine, phosphatidylglycerol, and cardiolipin. All phospholipids contain sn-glycerol-3-phosphate esterified with fatty acids at the sn-1 and sn-2 positions. The reaction starts from a glycerone phosphate (dihydroxyacetone phosphate) produced in glycolysis. The glycerone phosphate is transformed into an sn-glycerol 3-phosphate (glycerol 3 phosphate) by NADPH-driven glycerol-3-phosphate dehydrogenase. sn-Glycerol 3-phosphate is transformed to a 1-acyl-sn-glycerol 3-phosphate (lysophosphatidic acid). This can be achieved by an sn-glycerol-3-phosphate acyltransferase that interacts either with a long-chain acyl-CoA or with an acyl-[acp]. The 1-acyl-sn-glycerol 3-phosphate is transformed into a 1,2-diacyl-sn-glycerol 3-phosphate (phosphatidic acid) through a 1-acylglycerol-3-phosphate O-acyltransferase. This compound is then converted into a CPD-diacylglycerol through a CTP phosphatidate cytididyltransferase. CPD-diacylglycerol can be transformed either into an L-1-phosphatidylserine or an L-1-phosphatidylglycerol-phosphate through a phosphatidylserine synthase or a phosphatidylglycerophosphate synthase, respectively. The L-1-phosphatidylserine transforms into L-1-phosphatidylethanolamine through a phosphatidylserine decarboxylase. On the other hand, L-1-phosphatidylglycerol-phosphate gets transformed into an L-1-phosphatidyl-glycerol through a phosphatidylglycerophosphatase. These 2 products combine to produce a cardiolipin and an ethanolamine. The L-1 phosphatidyl-glycerol can also interact with cardiolipin synthase resulting in a glycerol and a cardiolipin.

References:
PMID 8041620, PMID 9278503, PMID 16738553, PMID 10074094, PMID 6251087, PMID 6997313, PMID 1557036, PMID 2995358, PMID 2002065, PMID 9205837, PMID 3042771, PMID 7610040, PMID 3003065, PMID 8195097, PMID 9097040, PMID 2846511, PMID 8940025

Pathway: Cardiolipin Biosynthesis CL(17:0/18:1(11Z)/17:0/18:1(11Z)) (SMP0671575)